Pathway: Biosynthesis of secondary metabolites - Chenopodium album (lamb's quarters) (part 1 of 3)
KEGG pathway calb01110
Organism: Chenopodium album (lamb's quarters)
The steps and any description are KEGG's general ones. This genome's genes are matched to them by orthology.
Only part of this genome's gene assignments is listed here.
Class: Pathway map

Gibberellin A4/A1 biosynthesis, plants, GA12/GA53 => GA4/GA1 (module M00928, complete in this genome)
1. Gibberellin A12 <=> Gibberellin A15 open lactone. Gibberellin A12 + 2-Oxoglutarate + Oxygen <=> Gibberellin A15 open lactone + Succinate + CO2 (R06322, EC 1.14.11.12). Catalysed by gibberellin-44 dioxygenase: LOC145564479 (145564479), LOC145576072 (145576072), LOC145585244 (145585244), LOC145585666 (145585666), LOC145605104 (145605104), LOC145608114 (145608114), LOC145615021 (145615021), LOC145626422 (145626422), LOC145638513 (145638513), LOC145640489 (145640489).
2. Gibberellin A15 open lactone <=> Gibberellin A24. Gibberellin A15 open lactone + 2-Oxoglutarate + Oxygen <=> Gibberellin A24 + Succinate + CO2 + H2O (R06323, EC 1.14.11.12). Catalysed by gibberellin-44 dioxygenase: LOC145564479, LOC145576072, LOC145585244, LOC145585666, LOC145605104, LOC145608114, LOC145615021, LOC145626422, LOC145638513, LOC145640489.
3. Gibberellin A24 <=> Gibberellin A9. Gibberellin A24 <=> Gibberellin A9 + CO2 (R06326, EC 1.14.11.12). Catalysed by gibberellin-44 dioxygenase: LOC145564479, LOC145576072, LOC145585244, LOC145585666, LOC145605104, LOC145608114, LOC145615021, LOC145626422, LOC145638513, LOC145640489.
4. Gibberellin A9 <=> Gibberellin A4. Gibberellin A9 + 2-Oxoglutarate + Oxygen <=> Gibberellin A4 + Succinate + CO2 (R06336, EC 1.14.11.15). Catalysed by gibberellin 3beta-dioxygenase: LOC145560103 (145560103), LOC145587997 (145587997), LOC145594275 (145594275), LOC145594425 (145594425), LOC145620629 (145620629), LOC145632985 (145632985), LOC145642571 (145642571), LOC145642793 (145642793).
5. New starting compound: Gibberellin A53 <=> Gibberellin A44 diacid. Gibberellin A53 + 2-Oxoglutarate + Oxygen <=> Gibberellin A44 diacid + Succinate + CO2 (R05097, EC 1.14.11.12). Catalysed by gibberellin-44 dioxygenase: LOC145564479, LOC145576072, LOC145585244, LOC145585666, LOC145605104, LOC145608114, LOC145615021, LOC145626422, LOC145638513, LOC145640489.
6. Gibberellin A44 diacid <=> Gibberellin A19. Gibberellin A44 diacid + 2-Oxoglutarate + Oxygen <=> Gibberellin A19 + Succinate + CO2 + H2O (R03806, EC 1.14.11.12). Catalysed by gibberellin-44 dioxygenase: LOC145564479, LOC145576072, LOC145585244, LOC145585666, LOC145605104, LOC145608114, LOC145615021, LOC145626422, LOC145638513, LOC145640489.
7. Gibberellin A19 <=> Gibberellin A20. Gibberellin A19 + 2 2-Oxoglutarate + 2 Oxygen <=> Gibberellin A20 + 3 CO2 + 2 Succinate + H2O (R03807, EC 1.14.11.12). Catalysed by gibberellin-44 dioxygenase: LOC145564479, LOC145576072, LOC145585244, LOC145585666, LOC145605104, LOC145608114, LOC145615021, LOC145626422, LOC145638513, LOC145640489.
8. Gibberellin A20 <=> Gibberellin A1. Gibberellin A20 + 2-Oxoglutarate + Oxygen <=> Gibberellin A1 + Succinate + CO2 (R03009, EC 1.14.11.15). Catalysed by gibberellin 3beta-dioxygenase: LOC145560103, LOC145587997, LOC145594275, LOC145594425, LOC145620629, LOC145632985, LOC145642571, LOC145642793.

Flavanone biosynthesis, phenylalanine => naringenin (module M00137, complete in this genome)
1. L-Phenylalanine <=> trans-Cinnamate. L-Phenylalanine <=> trans-Cinnamate + Ammonia (R00697, EC 4.3.1.24). Catalysed by phenylalanine ammonia-lyase: LOC145570515 (145570515), LOC145618597 (145618597), LOC145623902 (145623902).
2. trans-Cinnamate <=> 4-Coumarate. trans-Cinnamate + [Reduced NADPH---hemoprotein reductase] + Oxygen <=> 4-Coumarate + [Oxidized NADPH---hemoprotein reductase] + H2O (R02253, EC 1.14.14.91). Catalysed by trans-cinnamate 4-monooxygenase: LOC145569953 (145569953), LOC145593138 (145593138), LOC145595075 (145595075), LOC145616359 (145616359), LOC145624474 (145624474).
3. 4-Coumarate <=> p-Coumaroyl-CoA. Reaction R01616.
4. p-Coumaroyl-CoA <=> Naringenin chalcone. p-Coumaroyl-CoA + 3 Malonyl-CoA <=> Naringenin chalcone + 4 CoA + 3 CO2 (R01613, EC 2.3.1.74). Catalysed by chalcone synthase: LOC145555663 (145555663), LOC145559351 (145559351), LOC145559352 (145559352), LOC145563956 (145563956), LOC145563957 (145563957), LOC145564048 (145564048), LOC145565230 (145565230), LOC145565343 (145565343), LOC145566294 (145566294), LOC145576101 (145576101), LOC145576297 (145576297), LOC145576397 (145576397), LOC145581471 (145581471), LOC145584718 (145584718), LOC145585604 (145585604), LOC145587337 (145587337), LOC145587342 (145587342), LOC145595644 (145595644), LOC145600145 (145600145), LOC145600687 (145600687), LOC145600854 (145600854), LOC145600948 (145600948), LOC145601490 (145601490), LOC145602340 (145602340), LOC145603147 (145603147), LOC145613420 (145613420), LOC145620694 (145620694), LOC145620792 (145620792), LOC145628577 (145628577), LOC145634709 (145634709), LOC145638456 (145638456), LOC145642878 (145642878).
5. Naringenin chalcone <=> Naringenin. Naringenin <=> Naringenin chalcone (R02446, EC 5.5.1.6). Catalysed by chalcone isomerase: LOC145576843 (145576843), LOC145576844 (145576844), LOC145584727 (145584727), LOC145595660 (145595660), LOC145604592 (145604592), LOC145605066 (145605066), LOC145627298 (145627298), LOC145629354 (145629354), LOC145641608 (145641608).

Zeaxanthin biosynthesis, lycopene => beta-carotene => zeaxanthin (module M01045, complete in this genome)
1. Lycopene <=> gamma-Carotene (R05341, EC 5.5.1.19). Catalysed by lycopene beta-cyclase: LOC145583274 (145583274), LOC145607975 (145607975), LOC145632302 (145632302).
2. gamma-Carotene <=> beta-Carotene (R03824, EC 5.5.1.19). Catalysed by lycopene beta-cyclase: LOC145583274, LOC145607975, LOC145632302.
3. beta-Carotene <=> beta-Cryptoxanthin. beta-Carotene + 2 Reduced ferredoxin + H+ + Oxygen <=> beta-Cryptoxanthin + 2 Oxidized ferredoxin + H2O (R07558, EC 1.14.15.24). Catalysed by beta-carotene 3-hydroxylase: LOC145562756 (145562756), LOC145606789 (145606789), LOC145631544 (145631544).
4. beta-Cryptoxanthin <=> Zeaxanthin. beta-Cryptoxanthin + 2 Reduced ferredoxin + H+ + Oxygen <=> Zeaxanthin + 2 Oxidized ferredoxin + H2O (R07559, EC 1.14.15.24). Catalysed by beta-carotene 3-hydroxylase: LOC145562756, LOC145606789, LOC145631544.

C10-C20 isoprenoid biosynthesis, bacteria (module M00364, complete in this genome)
1. Dimethylallyl diphosphate + Isopentenyl diphosphate <=> Geranyl diphosphate. Dimethylallyl diphosphate + Isopentenyl diphosphate <=> Diphosphate + Geranyl diphosphate (R01658, EC 2.5.1.1). Catalysed by farnesyl diphosphate synthase: LOC145576992 (145576992), LOC145605735 (145605735), LOC145629486 (145629486); geranylgeranyl diphosphate synthase, type II: LOC145559120 (145559120), LOC145559465 (145559465), LOC145562191 (145562191), LOC145563484 (145563484), LOC145588380 (145588380), LOC145600240 (145600240), LOC145620371 (145620371), LOC145623809 (145623809).
2. Geranyl diphosphate + Isopentenyl diphosphate <=> trans,trans-Farnesyl diphosphate. Geranyl diphosphate + Isopentenyl diphosphate <=> Diphosphate + trans,trans-Farnesyl diphosphate (R02003, EC 2.5.1.10). Catalysed by farnesyl diphosphate synthase: LOC145576992, LOC145605735, LOC145629486; geranylgeranyl diphosphate synthase, type II: LOC145559120, LOC145559465, LOC145562191, LOC145563484, LOC145588380, LOC145600240, LOC145620371, LOC145623809.
3. trans,trans-Farnesyl diphosphate + Isopentenyl diphosphate <=> Geranylgeranyl diphosphate. trans,trans-Farnesyl diphosphate + Isopentenyl diphosphate <=> Diphosphate + Geranylgeranyl diphosphate (R02061, EC 2.5.1.29). Catalysed by geranylgeranyl diphosphate synthase, type II: LOC145559120, LOC145559465, LOC145562191, LOC145563484, LOC145588380, LOC145600240, LOC145620371, LOC145623809.

Lysine biosynthesis, DAP aminotransferase pathway, aspartate => lysine (module M00527, partly present)
1. L-Aspartate <=> 4-Phospho-L-aspartate. ATP + L-Aspartate <=> ADP + 4-Phospho-L-aspartate (R00480, EC 2.7.2.4). Catalysed by bifunctional aspartokinase / homoserine dehydrogenase 1: LOC145562640 (145562640), LOC145608027 (145608027), LOC145631684 (145631684).
2. 4-Phospho-L-aspartate <=> L-Aspartate 4-semialdehyde. Reaction R02291.
3. L-Aspartate 4-semialdehyde <=> (2S,4S)-4-Hydroxy-2,3,4,5-tetrahydrodipicolinate. Reaction R10147.
4. (2S,4S)-4-Hydroxy-2,3,4,5-tetrahydrodipicolinate <=> 2,3,4,5-Tetrahydrodipicolinate. 2,3,4,5-Tetrahydrodipicolinate + NAD+ + H2O <=> (2S,4S)-4-Hydroxy-2,3,4,5-tetrahydrodipicolinate + NADH + H+ (R04198, EC 1.17.1.8). Catalysed by 4-hydroxy-tetrahydrodipicolinate reductase: LOC145564603 (145564603), LOC145590655 (145590655), LOC145598456 (145598456), LOC145609666 (145609666), LOC145629922 (145629922). Alternatively: 2,3,4,5-Tetrahydrodipicolinate + NADP+ + H2O <=> (2S,4S)-4-Hydroxy-2,3,4,5-tetrahydrodipicolinate + NADPH + H+ (R04199, EC 1.17.1.8). Catalysed by 4-hydroxy-tetrahydrodipicolinate reductase: LOC145564603, LOC145590655, LOC145598456, LOC145609666, LOC145629922.
5. 2,3,4,5-Tetrahydrodipicolinate <=> LL-2,6-Diaminoheptanedioate. LL-2,6-Diaminoheptanedioate + 2-Oxoglutarate <=> 2,3,4,5-Tetrahydrodipicolinate + L-Glutamate + H2O (R07613, EC 2.6.1.83). Catalysed by LL-diaminopimelate aminotransferase: LOC145630609 (145630609).
6. LL-2,6-Diaminoheptanedioate <=> meso-2,6-Diaminoheptanedioate (R02735, EC 5.1.1.7). Catalysed by diaminopimelate epimerase: LOC145563825 (145563825), LOC145586051 (145586051), LOC145595500 (145595500), LOC145641678 (145641678).
7. meso-2,6-Diaminoheptanedioate <=> L-Lysine. Reaction R00451.

Glyoxylate cycle (module M00012, partly present)
1. Acetyl-CoA + Oxaloacetate <=> Citrate. Reaction R00351.
2. Citrate <=> cis-Aconitate. Citrate <=> cis-Aconitate + H2O (R01325, EC 4.2.1.3). Catalysed by aconitate hydratase: LOC145570535 (145570535), LOC145570537 (145570537), LOC145616537 (145616537), LOC145617779 (145617779), LOC145623844 (145623844), LOC145623846 (145623846).
3. cis-Aconitate <=> Isocitrate. Isocitrate <=> cis-Aconitate + H2O (R01900, EC 4.2.1.3). Catalysed by aconitate hydratase: LOC145570535, LOC145570537, LOC145616537, LOC145617779, LOC145623844, LOC145623846.
4. Isocitrate <=> Glyoxylate. Isocitrate <=> Succinate + Glyoxylate (R00479, EC 4.1.3.1). Catalysed by isocitrate/methylisocitrate lyase: LOC145577675 (145577675), LOC145610457 (145610457), LOC145635769 (145635769).
5. Acetyl-CoA + Glyoxylate => (S)-Malate. Reaction R00472 or R00473 then R10612.
6. (S)-Malate <=> Oxaloacetate. (S)-Malate + NAD+ <=> Oxaloacetate + NADH + H+ (R00342, EC 1.1.1.37). Catalysed by malate dehydrogenase: LOC145559183 (145559183), LOC145562221 (145562221), LOC145574810 (145574810), LOC145601000 (145601000), LOC145603735 (145603735), LOC145629230 (145629230), LOC145636119 (145636119).

Ethylene biosynthesis, methionine => ethylene (module M00368, partly present)
1. L-Methionine <=> S-Adenosyl-L-methionine. Orthophosphate + Diphosphate + S-Adenosyl-L-methionine <=> ATP + L-Methionine + H2O (R00177, EC 2.5.1.6). Catalysed by S-adenosylmethionine synthetase: LOC145567049 (145567049), LOC145597400 (145597400), LOC145605438 (145605438), LOC145628648 (145628648).
2. S-Adenosyl-L-methionine <=> 1-Aminocyclopropane-1-carboxylate. S-Adenosyl-L-methionine <=> 1-Aminocyclopropane-1-carboxylate + 5'-Methylthioadenosine (R00179, EC 4.4.1.14). Catalysed by 1-aminocyclopropane-1-carboxylate synthase: LOC145578945 (145578945), LOC145610536 (145610536), LOC145635927 (145635927).
3. 1-Aminocyclopropane-1-carboxylate <=> Ethylene. Reaction R07214.

Flavonoid biosynthesis, naringenin => pelargonidin (module M00138, partly present)
1. Naringenin <=> Dihydrokaempferol. Naringenin + 2-Oxoglutarate + Oxygen <=> Dihydrokaempferol + Succinate + CO2 (R02444, EC 1.14.11.9). Catalysed by naringenin 3-dioxygenase: LOC145560471 (145560471), LOC145563363 (145563363), LOC145600904 (145600904).
2. Dihydrokaempferol <=> cis-3,4-Leucopelargonidin. cis-3,4-Leucopelargonidin + NADP+ <=> Dihydrokaempferol + NADPH + H+ (R03123, EC 1.1.1.219). Catalysed by bifunctional dihydroflavonol 4-reductase/flavanone 4-reductase: LOC145585505 (145585505), LOC145615572 (145615572), LOC145638349 (145638349).
3. cis-3,4-Leucopelargonidin <=> Pelargonidin. Reaction R04276.

Flavanone biosynthesis, p-coumaroyl-CoA => liquiritigenin (module M00940, partly present)
1. p-Coumaroyl-CoA <=> Isoliquiritigenin. p-Coumaroyl-CoA + 3 Malonyl-CoA + NADPH + H+ <=> Isoliquiritigenin + 4 CoA + 3 CO2 + NADP+ + H2O (R06568, EC 2.3.1.170). Catalysed by chalcone synthase: LOC145555663, LOC145559351, LOC145559352, LOC145563956, LOC145563957, LOC145564048, LOC145565230, LOC145565343, LOC145566294, LOC145576101, LOC145576297, LOC145576397, LOC145581471, LOC145584718, LOC145585604, LOC145587337, LOC145587342, LOC145595644, LOC145600145, LOC145600687, LOC145600854, LOC145600948, LOC145601490, LOC145602340, LOC145603147, LOC145613420, LOC145620694, LOC145620792, LOC145628577, LOC145634709, LOC145638456, LOC145642878.
2. Isoliquiritigenin <=> Liquiritigenin (R06556, EC 5.5.1.6). Catalysed by chalcone isomerase: LOC145576843, LOC145576844, LOC145584727, LOC145595660, LOC145604592, LOC145605066, LOC145627298, LOC145629354, LOC145641608.

Lutein biosynthesis, plants, lycopene => lutein (module M01040, partly present)
1. Lycopene <=> delta-Carotene. Reaction R06963.
2. delta-Carotene <=> alpha-Carotene (R06962, EC 5.5.1.19). Catalysed by lycopene beta-cyclase: LOC145583274, LOC145607975, LOC145632302.
3. alpha-Carotene <=> Zeinoxanthin. alpha-Carotene + 2 Reduced ferredoxin + H+ + Oxygen <=> Zeinoxanthin + 2 Oxidized ferredoxin + H2O (R07530, EC 1.14.15.24). Catalysed by beta-carotene 3-hydroxylase: LOC145562756, LOC145606789, LOC145631544.
4. Zeinoxanthin <=> Lutein. Reaction R07531.

Further reactions
- Vindoline + Catharanthine <=> 3',4'-Anhydrovinblastine (R05858). Catalysed by peroxidase PRX1: LOC145585155 (145585155), LOC145585156 (145585156), LOC145585158 (145585158), LOC145585159 (145585159), LOC145585160 (145585160), LOC145585161 (145585161), LOC145613406 (145613406), LOC145614096 (145614096), LOC145614433 (145614433), LOC145614460 (145614460), LOC145614508 (145614508), LOC145614644 (145614644), LOC145638012 (145638012), LOC145638014 (145638014), LOC145638016 (145638016), LOC145639119 (145639119), LOC145639120 (145639120).
- OPC8-CoA <=> trans-2-Enoyl-OPC8-CoA. OPC8-CoA + FAD <=> trans-2-Enoyl-OPC8-CoA + FADH2 (R07888, EC 1.3.3.6). Catalysed by acyl-CoA oxidase: LOC145558536 (145558536), LOC145561981 (145561981), LOC145562955 (145562955), LOC145567634 (145567634), LOC145567826 (145567826), LOC145587740 (145587740), LOC145593055 (145593055), LOC145596665 (145596665), LOC145597969 (145597969), LOC145598076 (145598076), LOC145600979 (145600979), LOC145619512 (145619512).
- OPC6-CoA <=> trans-2-Enoyl-OPC6-CoA. OPC6-CoA + FAD <=> trans-2-Enoyl-OPC6-CoA + FADH2 (R07892, EC 1.3.3.6). Catalysed by acyl-CoA oxidase: LOC145558536, LOC145561981, LOC145562955, LOC145567634, LOC145567826, LOC145587740, LOC145593055, LOC145596665, LOC145597969, LOC145598076, LOC145600979, LOC145619512.
- OPC4-CoA <=> trans-2-Enoyl-OPC4-CoA. OPC4-CoA + FAD <=> trans-2-Enoyl-OPC4-CoA + FADH2 (R07896, EC 1.3.3.6). Catalysed by acyl-CoA oxidase: LOC145558536, LOC145561981, LOC145562955, LOC145567634, LOC145567826, LOC145587740, LOC145593055, LOC145596665, LOC145597969, LOC145598076, LOC145600979, LOC145619512.
- p-Coumaroyl-CoA <=> 4-Hydroxycinnamyl aldehyde. 4-Hydroxycinnamyl aldehyde + CoA + NADP+ <=> p-Coumaroyl-CoA + NADPH + H+ (R01615, EC 1.2.1.44). Catalysed by cinnamoyl-CoA reductase: LOC145559234 (145559234), LOC145575894 (145575894), LOC145590169 (145590169), LOC145619564 (145619564), LOC145626270 (145626270), LOC145628458 (145628458).
- Caffeoyl-CoA <=> Feruloyl-CoA. S-Adenosyl-L-methionine + Caffeoyl-CoA <=> S-Adenosyl-L-homocysteine + Feruloyl-CoA (R01942, EC 2.1.1.104). Catalysed by caffeoyl-CoA O-methyltransferase: LOC145558972 (145558972), LOC145589943 (145589943), LOC145601052 (145601052), LOC145619229 (145619229).
- Feruloyl-CoA <=> Coniferyl aldehyde. Coniferyl aldehyde + CoA + NADP+ <=> Feruloyl-CoA + NADPH + H+ (R02193, EC 1.2.1.44). Catalysed by cinnamoyl-CoA reductase: LOC145559234, LOC145575894, LOC145590169, LOC145619564, LOC145626270, LOC145628458.
- 5-Hydroxyconiferaldehyde <=> Sinapoyl aldehyde. 5-Hydroxyconiferaldehyde + S-Adenosyl-L-methionine <=> Sinapoyl aldehyde + S-Adenosyl-L-homocysteine (R06576, EC 2.1.1.68). Catalysed by caffeic acid 3-O-methyltransferase / acetylserotonin O-methyltransferase / flavone 3'-O-methyltransferase: LOC145565504 (145565504), LOC145567481 (145567481), LOC145572286 (145572286), LOC145585833 (145585833), LOC145597769 (145597769), LOC145598414 (145598414), LOC145607443 (145607443), LOC145608826 (145608826), LOC145608847 (145608847), LOC145608950 (145608950), LOC145614144 (145614144), LOC145618263 (145618263), LOC145620995 (145620995), LOC145630057 (145630057), LOC145630206 (145630206), LOC145630268 (145630268), LOC145631677 (145631677), LOC145639706 (145639706).
- (R)-Mevalonate <=> (R)-5-Phosphomevalonate. ATP + (R)-Mevalonate <=> ADP + (R)-5-Phosphomevalonate (R02245, EC 2.7.1.36). Catalysed by mevalonate kinase: LOC145576236 (145576236), LOC145605188 (145605188), LOC145626599 (145626599).
- Isopentenyl diphosphate <=> Dimethylallyl diphosphate (R01123, EC 5.3.3.2). Catalysed by isopentenyl-diphosphate Delta-isomerase: LOC145575999 (145575999).
- (S)-2,3-Epoxysqualene <=> beta-Amyrin (R06469, EC 5.4.99.39). Catalysed by beta-amyrin synthase: LOC145616410 (145616410), LOC145624314 (145624314).
- Chorismate <=> Isochorismate (R01717, EC 5.4.4.2). Catalysed by menaquinone-specific isochorismate synthase: LOC145585514 (145585514), LOC145613211 (145613211), LOC145639414 (145639414).
- 2-Phytyl-1,4-naphthoquinone <=> Demethylphylloquinol. 2-Phytyl-1,4-naphthoquinone + NADPH + H+ <=> Demethylphylloquinol + NADP+ (R11061, EC 1.6.5.12). Catalysed by demethylphylloquinone reductase: LOC145576100 (145576100), LOC145604826 (145604826), LOC145628702 (145628702).
- N-(5'-Phospho-D-1'-ribulosylformimino)-5-amino-1-(5''-phospho-D-ribosyl)-4-imidazolecarboxamide <=> D-erythro-1-(Imidazol-4-yl)glycerol 3-phosphate. N-(5'-Phospho-D-1'-ribulosylformimino)-5-amino-1-(5''-phospho-D-ribosyl)-4-imidazolecarboxamide + L-Glutamine <=> D-erythro-1-(Imidazol-4-yl)glycerol 3-phosphate + 1-(5'-Phosphoribosyl)-5-amino-4-imidazolecarboxamide + L-Glutamate (R04558, EC 4.3.2.10). Catalysed by imidazole glycerol-phosphate synthase: LOC145586438 (145586438), LOC145613216 (145613216), LOC145638078 (145638078).
- 3-(Imidazol-4-yl)-2-oxopropyl phosphate <=> L-Histidinol phosphate. L-Histidinol phosphate + 2-Oxoglutarate <=> 3-(Imidazol-4-yl)-2-oxopropyl phosphate + L-Glutamate (R03243, EC 2.6.1.9). Catalysed by histidinol-phosphate aminotransferase: LOC145585879 (145585879), LOC145614631 (145614631), LOC145638690 (145638690).
- L-Glutamate <=> L-Glutamyl-tRNA(Glu). tRNA(Glu) + L-Glutamate + ATP <=> L-Glutamyl-tRNA(Glu) + Diphosphate + AMP (R05578, EC 6.1.1.17). Catalysed by glutamyl-tRNA synthetase: LOC145558986 (145558986), LOC145567191 (145567191), LOC145589957 (145589957), LOC145598882 (145598882), LOC145603662 (145603662), LOC145619353 (145619353).
- L-Glutamyl-tRNA(Glu) <=> (S)-4-Amino-5-oxopentanoate. L-Glutamyl-tRNA(Glu) + NADPH + H+ <=> (S)-4-Amino-5-oxopentanoate + tRNA(Glu) + NADP+ (R04109, EC 1.2.1.70). Catalysed by glutamyl-tRNA reductase: LOC145592420 (145592420), LOC145613215 (145613215), LOC145638899 (145638899).
- Uroporphyrinogen III <=> Coproporphyrinogen III. Uroporphyrinogen III <=> Coproporphyrinogen III + 4 CO2 (R03197, EC 4.1.1.37). Catalysed by uroporphyrinogen decarboxylase: LOC145591123 (145591123), LOC145594905 (145594905), LOC145642454 (145642454).
- Hydrogen peroxide <=> Oxygen. 2 Hydrogen peroxide <=> Oxygen + 2 H2O (R00009, EC 1.11.1.6). Catalysed by catalase: LOC145592489 (145592489), LOC145613079 (145613079), LOC145638795 (145638795).
- Glyoxylate + L-Glutamate <=> 2-Oxoglutarate + Glycine. Glycine + 2-Oxoglutarate <=> Glyoxylate + L-Glutamate (R00372, EC 2.6.1.44). Catalysed by alanine-glyoxylate transaminase / serine-glyoxylate transaminase / serine-pyruvate transaminase: LOC145574211 (145574211), LOC145604555 (145604555), LOC145628487 (145628487).
- L-Serine + Glyoxylate <=> Hydroxypyruvate + Glycine (R00588, EC 2.6.1.45). Catalysed by alanine-glyoxylate transaminase / serine-glyoxylate transaminase / serine-pyruvate transaminase: LOC145574211, LOC145604555, LOC145628487.
- D-Glycerate <=> 3-Phospho-D-glycerate. ATP + D-Glycerate <=> ADP + 3-Phospho-D-glycerate (R01514, EC 2.7.1.31). Catalysed by D-glycerate 3-kinase: LOC145558705 (145558705), LOC145589732 (145589732), LOC145620241 (145620241).
- Glycine <=> Ammonia. Glycine + Tetrahydrofolate + NAD+ <=> 5,10-Methylenetetrahydrofolate + Ammonia + CO2 + NADH + H+ (R01221, EC 1.4.1.27). Catalysed by dihydrolipoyl dehydrogenase: LOC145564534 (145564534), LOC145582990 (145582990), LOC145606847 (145606847), LOC145629983 (145629983), LOC145631963 (145631963); glycine cleavage system T protein (aminomethyltransferase): LOC145591130 (145591130), LOC145594929 (145594929), LOC145642445 (145642445).
- (+)-Pinoresinol <=> Lariciresinol. Lariciresinol + NADP+ <=> (+)-Pinoresinol + NADPH + H+ (R10225, EC 1.23.1.1). Catalysed by pinoresinol/lariciresinol reductase: LOC145569450 (145569450), LOC145581133 (145581133), LOC145598495 (145598495).
- Lariciresinol <=> Secoisolariciresinol. Secoisolariciresinol + NADP+ <=> Lariciresinol + NADPH + H+ (R10226, EC 1.23.1.2). Catalysed by pinoresinol/lariciresinol reductase: LOC145569450, LOC145581133, LOC145598495.
- GTP <=> 2,5-Diamino-6-(5-phospho-D-ribosylamino)pyrimidin-4(3H)-one. GTP + 4 H2O <=> Formate + 2,5-Diamino-6-(5-phospho-D-ribosylamino)pyrimidin-4(3H)-one + 2 Orthophosphate (R00425, EC 3.5.4.25). Catalysed by 3,4-dihydroxy 2-butanone 4-phosphate synthase / GTP cyclohydrolase II: LOC145559013 (145559013), LOC145561949 (145561949), LOC145563384 (145563384), LOC145569995 (145569995), LOC145589985 (145589985), LOC145616524 (145616524), LOC145619196 (145619196), LOC145624526 (145624526).
- D-Ribulose 5-phosphate <=> L-3,4-Dihydroxybutan-2-one 4-phosphate. D-Ribulose 5-phosphate <=> L-3,4-Dihydroxybutan-2-one 4-phosphate + Formate (R07281, EC 4.1.99.12). Catalysed by 3,4-dihydroxy 2-butanone 4-phosphate synthase / GTP cyclohydrolase II: LOC145559013, LOC145561949, LOC145563384, LOC145569995, LOC145589985, LOC145616524, LOC145619196, LOC145624526.
- 6,7-Dimethyl-8-(D-ribityl)lumazine <=> Riboflavin. 2 6,7-Dimethyl-8-(D-ribityl)lumazine <=> Riboflavin + 5-Amino-6-(1-D-ribitylamino)uracil (R00066, EC 2.5.1.9). Catalysed by riboflavin synthase: LOC145563640 (145563640), LOC145576705 (145576705), LOC145601700 (145601700), LOC145606020 (145606020), LOC145609179 (145609179), LOC145627131 (145627131).
- L-Tyrosine <=> 3,4-Dihydroxy-L-phenylalanine. L-Tyrosine + NADPH + Oxygen + H+ <=> 3,4-Dihydroxy-L-phenylalanine + NADP+ + H2O (R13031, EC 1.14.-.-). Catalysed by tyrosine hydroxylase / L-DOPA oxygenase: LOC145556763 (145556763), LOC145592601 (145592601), LOC145592603 (145592603), LOC145593160 (145593160), LOC145594909 (145594909), LOC145594935 (145594935), LOC145642451 (145642451).
- 3,4-Dihydroxy-L-phenylalanine <=> 4,5-seco-Dopa. 3,4-Dihydroxy-L-phenylalanine + Oxygen <=> 4,5-seco-Dopa (R08836, EC 1.13.11.-). Catalysed by 4,5-DOPA dioxygenase extradiol: LOC145556764 (145556764), LOC145574410 (145574410), LOC145574413 (145574413), LOC145574414 (145574414), LOC145576126 (145576126), LOC145576127 (145576127), LOC145592604 (145592604), LOC145594908 (145594908), LOC145596072 (145596072), LOC145604749 (145604749), LOC145604750 (145604750), LOC145626469 (145626469), LOC145628730 (145628730), LOC145642452 (145642452), LOC145642453 (145642453).
- 3,4-Dihydroxy-L-phenylalanine <=> 2-Carboxy-2,3-dihydro-5,6-dihydroxyindole. 3,4-Dihydroxy-L-phenylalanine + NADPH + Oxygen + H+ <=> 2-Carboxy-2,3-dihydro-5,6-dihydroxyindole + NADP+ + 2 H2O (R13032, EC 1.14.-.-). Catalysed by tyrosine hydroxylase / L-DOPA oxygenase: LOC145556763, LOC145592601, LOC145592603, LOC145593160, LOC145594909, LOC145594935, LOC145642451.
- 6-Deoxocastasterone <=> 6alpha-Hydroxycastasterone. 6-Deoxocastasterone + Oxygen + [Reduced NADPH---hemoprotein reductase] <=> 6alpha-Hydroxycastasterone + H2O + [Oxidized NADPH---hemoprotein reductase] (R07450, EC 1.14.14.179). Catalysed by brassinosteroid 6-oxygenase: LOC145556521 (145556521), LOC145592859 (145592859), LOC145594479 (145594479).
- 6alpha-Hydroxycastasterone <=> Castasterone. 6alpha-Hydroxycastasterone + Oxygen + [Reduced NADPH---hemoprotein reductase] <=> Castasterone + 2 H2O + [Oxidized NADPH---hemoprotein reductase] (R07451, EC 1.14.14.179). Catalysed by brassinosteroid 6-oxygenase: LOC145556521, LOC145592859, LOC145594479.
- beta-L-Galactose 1-phosphate <=> L-Galactose. beta-L-Galactose 1-phosphate + H2O <=> L-Galactose + Orthophosphate (R07674, EC 3.1.3.93). Catalysed by inositol-phosphate phosphatase / L-galactose 1-phosphate phosphatase: LOC145579629 (145579629), LOC145611582 (145611582), LOC145636492 (145636492).
- S-Adenosyl-L-methionine <=> Nicotianamine. 3 S-Adenosyl-L-methionine <=> 3 5'-Methylthioadenosine + Nicotianamine (R00075, EC 2.5.1.43). Catalysed by nicotianamine synthase: LOC145574316 (145574316), LOC145605850 (145605850), LOC145628618 (145628618).
- Phosphoenolpyruvate + D-Erythrose 4-phosphate <=> 2-Dehydro-3-deoxy-D-arabino-heptonate 7-phosphate. Phosphoenolpyruvate + D-Erythrose 4-phosphate + H2O <=> 2-Dehydro-3-deoxy-D-arabino-heptonate 7-phosphate + Orthophosphate (R01826, EC 2.5.1.54). Catalysed by 3-deoxy-7-phosphoheptulonate synthase: LOC145613323 (145613323).
- 2-Dehydro-3-deoxy-D-arabino-heptonate 7-phosphate <=> 3-Dehydroquinate. 2-Dehydro-3-deoxy-D-arabino-heptonate 7-phosphate <=> 3-Dehydroquinate + Orthophosphate (R03083, EC 4.2.3.4). Catalysed by 3-dehydroquinate synthase: LOC145562137 (145562137), LOC145601292 (145601292), LOC145624649 (145624649).
- D-Glucose 1-phosphate <=> ADP-glucose. ATP + D-Glucose 1-phosphate <=> Diphosphate + ADP-glucose (R00948, EC 2.7.7.27). Catalysed by glucose-1-phosphate adenylyltransferase: LOC145558438 (145558438), LOC145583030 (145583030), LOC145589497 (145589497), LOC145607814 (145607814), LOC145619068 (145619068), LOC145632015 (145632015).
- L-Citrulline <=> N-(L-Arginino)succinate. ATP + L-Citrulline + L-Aspartate <=> AMP + Diphosphate + N-(L-Arginino)succinate (R01954, EC 6.3.4.5). Catalysed by argininosuccinate synthase: LOC145592989 (145592989), LOC145594579 (145594579), LOC145642118 (145642118).
- L-Aspartate <=> beta-Alanine. L-Aspartate <=> beta-Alanine + CO2 (R00489, EC 4.1.1.15). Catalysed by glutamate decarboxylase: LOC145559037 (145559037), LOC145561334 (145561334), LOC145562075 (145562075), LOC145590005 (145590005), LOC145600105 (145600105), LOC145621510 (145621510).
- L-Aspartate 4-semialdehyde <=> L-Homoserine. L-Homoserine + NAD+ <=> L-Aspartate 4-semialdehyde + NADH + H+ (R01773, EC 1.1.1.3). Catalysed by bifunctional aspartokinase / homoserine dehydrogenase 1: LOC145562640, LOC145608027, LOC145631684.
- L-Aspartate 4-semialdehyde <=> L-Homoserine. L-Homoserine + NADP+ <=> L-Aspartate 4-semialdehyde + NADPH + H+ (R01775, EC 1.1.1.3). Catalysed by bifunctional aspartokinase / homoserine dehydrogenase 1: LOC145562640, LOC145608027, LOC145631684.
- 9'-cis-Neoxanthin <=> Xanthoxin. 9'-cis-Neoxanthin + Oxygen <=> Xanthoxin + C25-Allenic-apo-aldehyde (R06952, EC 1.13.11.51). Catalysed by 9-cis-epoxycarotenoid dioxygenase: LOC145576623 (145576623), LOC145579184 (145579184), LOC145594245 (145594245), LOC145604637 (145604637), LOC145611248 (145611248), LOC145618980 (145618980), LOC145629149 (145629149), LOC145634916 (145634916), LOC145638550 (145638550).
- 9-cis-Violaxanthin <=> Xanthoxin. 9-cis-Violaxanthin + Oxygen <=> Xanthoxin + C25-Epoxy-apo-aldehyde (R06953, EC 1.13.11.51). Catalysed by 9-cis-epoxycarotenoid dioxygenase: LOC145576623, LOC145579184, LOC145594245, LOC145604637, LOC145611248, LOC145618980, LOC145629149, LOC145634916, LOC145638550.
- N-Acetylserotonin <=> Melatonin. S-Adenosyl-L-methionine + N-Acetylserotonin <=> S-Adenosyl-L-homocysteine + Melatonin (R03130, EC 2.1.1.4). Catalysed by caffeic acid 3-O-methyltransferase / acetylserotonin O-methyltransferase / flavone 3'-O-methyltransferase: LOC145565504, LOC145567481, LOC145572286, LOC145585833, LOC145597769, LOC145598414, LOC145607443, LOC145608826, LOC145608847, LOC145608950, LOC145614144, LOC145618263, LOC145620995, LOC145630057, LOC145630206, LOC145630268, LOC145631677, LOC145639706; acetylserotonin O-methyltransferase, plant: LOC145559123 (145559123), LOC145559717 (145559717), LOC145560123 (145560123), LOC145560126 (145560126), LOC145588024 (145588024), LOC145588381 (145588381), LOC145588739 (145588739), LOC145616527 (145616527), LOC145619674 (145619674), LOC145620739 (145620739), LOC145621491 (145621491), LOC145621501 (145621501), LOC145621597 (145621597).
- Canthaxanthin <=> Phoenicoxanthin. Canthaxanthin + 2 Reduced ferredoxin + H+ + Oxygen <=> Phoenicoxanthin + 2 Oxidized ferredoxin + H2O (R07568, EC 1.14.15.24). Catalysed by beta-carotene 3-hydroxylase: LOC145562756, LOC145606789, LOC145631544.
- Phoenicoxanthin <=> Astaxanthin. Phoenicoxanthin + 2 Reduced ferredoxin + H+ + Oxygen <=> Astaxanthin + 2 Oxidized ferredoxin + H2O (R07572, EC 1.14.15.24). Catalysed by beta-carotene 3-hydroxylase: LOC145562756, LOC145606789, LOC145631544.
- Phenylpyruvate <=> L-Phenylalanine. L-Phenylalanine + 2-Oxoglutarate <=> Phenylpyruvate + L-Glutamate (R00694, EC 2.6.1.1, 2.6.1.9). Catalysed by histidinol-phosphate aminotransferase: LOC145585879, LOC145614631, LOC145638690; aspartate aminotransferase, mitochondrial: LOC145559873 (145559873), LOC145587803 (145587803), LOC145620798 (145620798).
- O-Acetyl-L-serine + Hydrogen sulfide <=> L-Cysteine. O-Acetyl-L-serine + Hydrogen sulfide <=> L-Cysteine + Acetate (R00897, EC 2.5.1.47). Catalysed by L-3-cyanoalanine synthase/ cysteine synthase: LOC145586808 (145586808), LOC145613150 (145613150), LOC145639587 (145639587).
- L-Glutamate + L-Cysteine => gamma-L-Glutamyl-L-cysteine. ATP + L-Glutamate + L-Cysteine <=> ADP + Orthophosphate + gamma-L-Glutamyl-L-cysteine (R00894, EC 6.3.2.2). Catalysed by glutamate---cysteine ligase: LOC145567720 (145567720), LOC145595127 (145595127), LOC145596611 (145596611).
- beta-Sitosterol <=> Stigmasterol. beta-Sitosterol + NADPH + H+ + Oxygen <=> Stigmasterol + NADP+ + 2 H2O (R07489, EC 1.14.19.41). Catalysed by sterol 22-desaturase: LOC145569382 (145569382), LOC145580498 (145580498), LOC145598320 (145598320).
- 24-epi-Campesterol <=> Brassicasterol. 24-epi-Campesterol + NADPH + H+ + Oxygen <=> Brassicasterol + NADP+ + 2 H2O (R11097, EC 1.14.19.41). Catalysed by sterol 22-desaturase: LOC145569382, LOC145580498, LOC145598320.
- Protein C-terminal S-farnesyl-L-cysteine <=> Protein C-terminal S-farnesyl-L-cysteine methyl ester. Protein C-terminal S-farnesyl-L-cysteine + Methanol <=> Protein C-terminal S-farnesyl-L-cysteine methyl ester + H2O (R09846, EC 3.1.1.-). Catalysed by prenylcysteine alpha-carboxyl methylesterase: LOC145558250 (145558250), LOC145563645 (145563645), LOC145601180 (145601180).
- Acetyl-CoA + Oxaloacetate <=> Citrate. ATP + Citrate + CoA <=> ADP + Orthophosphate + Acetyl-CoA + Oxaloacetate (R00352, EC 2.3.3.8). Catalysed by ATP citrate (pro-S)-lyase: LOC145562883 (145562883), LOC145582812 (145582812), LOC145582981 (145582981), LOC145600144 (145600144), LOC145606689 (145606689), LOC145609738 (145609738), LOC145631393 (145631393), LOC145631953 (145631953), LOC145641374 (145641374).
- Acetyl-CoA <=> Malonyl-CoA. ATP + Acetyl-CoA + HCO3- <=> ADP + Orthophosphate + Malonyl-CoA (R00742, EC 6.4.1.2). Catalysed by acetyl-CoA carboxylase, biotin carboxylase subunit: LOC145579122 (145579122), LOC145610004 (145610004), LOC145635986 (145635986).
